One subsystem of Path2Models BMID000000141324, a genome-scale metabolic model of Salmonella paratyphi A (strain AKU_12601): 32 reactions and 60 genes.
The model assigns no subsystems; reactions are grouped by the KEGG pathway of their KEGG reaction, so a group may be only a fragment of its pathway. Arrows are two-way because the pipeline did not curate directions.

reaction | equation | compartment | EC | gene rule | PMID
ATP:L-aspartate 4-phosphotransferase | ATP + L-aspartate(1-) ⇌ 4-phosphonato-L-aspartic acid(2-) + ADP | intracellular | 2.7.2.4 | SSPA0002 or SSPA3671 or SSPA3746 or MetaCyc_GH9O_1_MONOMER or MetaCyc_GH9O_5072_MONOMER or MetaCyc_GH9O_5187_MONOMER | -
L-Aspartate-4-semialdehyde:NADP+ oxidoreductase (phosphorylating) | H(+) + 4-phosphonato-L-aspartic acid(2-) + NADPH ⇌ L-aspartate 4-semialdehyde + NADP(+) + phosphate | intracellular | 1.2.1.11 | SSPA3165 or MetaCyc_GH9O_4384_MONOMER | -
L-Homoserine:NAD+ oxidoreductase | H(+) + NADH(2-) + L-aspartate 4-semialdehyde ⇌ L-homoserine zwitterion + NAD(+) | intracellular | 1.1.1.3 | SSPA0002 or SSPA3671 | -
ATP:L-homoserine O-phosphotransferase | H(+) + O-phosphonato-L-homoserine(2-) + ADP ⇌ ATP + L-homoserine zwitterion | intracellular | 2.7.1.39 | SSPA0003 or MetaCyc_GH9O_2_MONOMER | -
L-homoserine:NADP+ oxidoreductase | H(+) + L-aspartate 4-semialdehyde + NADPH ⇌ L-homoserine zwitterion + NADP(+) | intracellular | 1.1.1.3 | SSPA0002 or SSPA3671 or MetaCyc_GH9O_1_MONOMER or MetaCyc_GH9O_5072_MONOMER | -
D-Glycerate:NADP+ 2-oxidoreductase | H(+) + 3-hydroxypyruvate + NADPH ⇌ D-glycerate + NADP(+) | intracellular | 1.1.1.79, 1.1.1.81, 1.1.1.92 | SSPA1596 | -
ATP:(R)-glycerate 3-phosphotransferase | H(+) + 3-phospho-D-glycerate + ADP ⇌ D-glycerate + ATP | intracellular | 2.7.1.31 | SSPA0352 or SSPA2043 or SSPA2631 or SSPA2909 or MetaCyc_GH9O_3032_MONOMER | -
D-Glycerate:NAD+ 2-oxidoreductase | H(+) + NADH(2-) + 3-hydroxypyruvate ⇌ D-glycerate + NAD(+) | intracellular | 1.1.1.26, 1.1.1.29, 1.1.1.79, 1.1.1.81 | SSPA1596 | -
ATP:(R)-glycerate 2-phosphotransferase | H(+) + 2-phospho-D-glycerate + ADP ⇌ D-glycerate + ATP | intracellular | 2.7.1.165, 2.7.1.31 | MetaCyc_GH9O_4043_MONOMER | -
3-Phospho-D-glycerate:NAD+ 2-oxidoreductase | H(+) + NADH(2-) + 3-phospho-hydroxypyruvate ⇌ 3-phospho-D-glycerate + NAD(+) | intracellular | 1.1.1.95 | SSPA2732 or MetaCyc_GH9O_3806_MONOMER | -
2-Phospho-D-glycerate 2,3-phosphomutase | 3-phospho-D-glycerate ⇌ 2-phospho-D-glycerate | intracellular | 5.4.2.1, 5.4.2.4 | SSPA1847 or SSPA3319 or SSPA4080 or MetaCyc_GH9O_2747_MONOMER or MetaCyc_GH9O_4590_MONOMER or MetaCyc_GH9O_5752_MONOMER | -
L-threonine:NAD+ oxidoreductase | 2 H(+) + NADH(2-) + L-2-amino-3-oxobutanoate ⇌ L-threonine zwitterion + NAD(+) | intracellular | 1.1.1.103 | SSPA3323 or MetaCyc_GH9O_4594_MONOMER | -
dihydrolipoylprotein:NAD+ oxidoreductase | H(+) + NADH(2-) + lipoylprotein ⇌ dihydrolipoylprotein + NAD(+) | intracellular | 1.8.1.4 | SSPA0154 | -
S-aminomethyldihydrolipoylprotein:(6S)-tetrahydrofolate aminomethyltransferase (ammonia-forming) | NH4(+) + dihydrolipoylprotein + (6R)-5,10-methylenetetrahydrofolate ⇌ (6S)-5,6,7,8-tetrahydrofolate + S(8)-aminomethyldihydrolipoylprotein | intracellular | 2.1.2.10 | SSPA2725 or SSPA0293 | -
glycine:lipoylprotein oxidoreductase (decarboxylating and acceptor-aminomethylating) | CO(2) + S(8)-aminomethyldihydrolipoylprotein ⇌ glycine + lipoylprotein | intracellular | 1.4.4.2 | SSPA2723 | -
L-Allothreonine acetaldehyde-lyase | glycine + acetaldehyde ⇌ L-allothreonine zwitterion | intracellular | 4.1.2.48, 4.1.2.49, 4.1.2.5 | SSPA1735 | -
5,10-Methylenetetrahydrofolate:glycine hydroxymethyltransferase | (6R)-5,10-methylenetetrahydrofolate + H2O + glycine ⇌ L-serine + (6S)-5,6,7,8-tetrahydrofolate | intracellular | 2.1.2.1 | SSPA0293 or SSPA2725 or MetaCyc_GH9O_373_MONOMER or MetaCyc_GH9O_2587_MONOMER | -
O-phospho-L-serine phosphohydrolase | H2O + O-phospho-L-serine ⇌ L-serine + phosphate | intracellular | 3.1.3.2, 3.1.3.26, 3.1.3.3, 3.1.3.8 | SSPA4073 or MetaCyc_GH9O_5745_MONOMER | -
L-serine ammonia-lyase | NH4(+) + pyruvate ⇌ L-serine | intracellular | 4.2.1.13, 4.3.1.15, 4.3.1.17, 4.3.1.19 | SSPA0977 or SSPA2640 or SSPA2901 or SSPA2907 or SSPA3489 | -
CDP-diacylglycerol:L-serine 3-phosphatidyltransferase | H(+) + CMP + 3-sn-phosphatidyl-L-serine ⇌ a CDP-diacylglycerol + L-serine | intracellular | 2.7.8.8 | SSPA0251 or MetaCyc_GH9O_322_MONOMER | -
L-serine hydro-lyase [adding 1-C-(indol-3-yl)glycerol 3-phosphate; L-tryptophan and glyceraldehyde-3-phosphate-forming] | H2O + D-glyceraldehyde 3-phosphate + L-tryptophan zwitterion ⇌ L-serine + (1S,2R)-1-C-(indol-3-yl)glycerol 3-phosphate(2-) | intracellular | 4.2.1.20 | SSPA1069 or SSPA1070 or MetaCyc_GH9O_1516_MONOMER | -
L-Serine:glyoxylate aminotransferase | L-serine + glyoxylate ⇌ glycine + 3-hydroxypyruvate | intracellular | 2.6.1.45 | SSPA0293 | -
L-threonine acetaldehyde-lyase (glycine-forming) | glycine + acetaldehyde ⇌ L-threonine zwitterion | intracellular | 4.1.2.48, 4.1.2.5 | SSPA1735 or MetaCyc_GH9O_2587_MONOMER | -
L-threonine ammonia-lyase (2-oxobutanoate-forming) | NH4(+) + 2-oxobutanoate ⇌ L-threonine zwitterion | intracellular | 4.3.1.19 | SSPA2907 or SSPA3489 or MetaCyc_GH9O_4037_MONOMER or MetaCyc_GH9O_4840_MONOMER | -
O-phospho-L-homoserine phosphate-lyase (adding water;L-threonine-forming) | O-phosphonato-L-homoserine(2-) + H2O ⇌ L-threonine zwitterion + phosphate | intracellular | 4.2.3.1, 4.2.99.2 | SSPA0004 or MetaCyc_GH9O_3_MONOMER | -
Acetyl-CoA:glycine C-acetyltransferase | H(+) + CoA + L-2-amino-3-oxobutanoate ⇌ acetyl-CoA(4-) + glycine | intracellular | 2.3.1.29, 2.3.1.37 | SSPA3324 or MetaCyc_GH9O_4595_MONOMER | -
L-serine hydro-lyase (adding homocysteine; L-cystathionine-forming) | H2O + L-cystathionine dizwitterion ⇌ homocysteine zwitterion + L-serine | intracellular | 4.2.1.22 | MetaCyc_GH9O_512_MONOMER or MetaCyc_GH9O_524_MONOMER | -
Trimethylaminoacetate:L-homosysteine S-methyltransferase | homocysteine zwitterion + betaine ⇌ N,N-dimethylglycine zwitterion + L-methionine zwitterion | intracellular | 2.1.1.5 | SSPA3544 or SSPA3735 | -
3-Phosphoserine:2-oxoglutarate aminotransferase | 2-oxoglutarate + O-phospho-L-serine ⇌ 3-phospho-hydroxypyruvate + L-glutamate | intracellular | 2.6.1.52 | SSPA1693 or MetaCyc_GH9O_2536_MONOMER | -
L-cystathionine cysteine-lyase (deaminating; 2-oxobutanoate-forming) | H2O + L-cystathionine dizwitterion ⇌ NH4(+) + 2-oxobutanoate + L-cysteine zwitterion | intracellular | 4.4.1.1 | MetaCyc_GH9O_524_MONOMER | -
D-serine ammonia-lyase | NH4(+) + pyruvate ⇌ D-serine zwitterion | intracellular | 4.3.1.18 | SSPA3411 or MetaCyc_GH9O_4720_MONOMER | -
aminoacetone:oxygen oxidoreductase(deaminating) | NH4(+) + hydrogen peroxide + methylglyoxal ⇌ ammonioacetone + H2O + dioxygen | intracellular | 1.4.3.21, 1.4.3.4 | - | -

Subsystem: Glycine, serine and threonine metabolism